1-Acyl-sn-glycero-3-phosphoethanolamine (N-C14:0) metabolism (SMP0696833)

Organism: Helicobacter pullorum MIT 98-5489
Category: Metabolite Pathway / Metabolic
Propagated by homology from SMP0653278

Summary
The metabolism of 1-Acyl-sn-glycero-3-phosphoethanolamine compounds represents a tightly coordinated sequence of biosynthetic and degradative processes that connect lipid metabolism with central carbon pathways such as glycolysis. The pathway typically begins with the formation of glycerol 3-phosphate, generated through the NADPH-dependent reduction of dihydroxyacetone phosphate (DHAP) by glycerol-3-phosphate dehydrogenase, linking the lipid pathway to glycolytic intermediates. This glycerol 3-phosphate then serves as a foundational scaffold for phospholipid biosynthesis. In the first acylation step, glycerol-3-phosphate acyltransferase transfers an acyl group from a corresponding acyl-CoA (such as lauroyl-, myristoyl-, or palmitoyl-CoA) to the sn-1 position, producing a lysophosphatidic acid (LysoPA) species. A second acyl chain, typically unsaturated, is added at the sn-2 position by 1-acylglycerol-3-phosphate O-acyltransferase, forming a fully acylated phosphatidic acid (PA). This PA is then activated by CDP-diglyceride synthetase using cytidine triphosphate (CTP) to yield CDP-diacylglycerol (CDP-DG), a key intermediate in the biosynthesis of phospholipids. Through the action of phosphatidylserine synthase, L-serine is incorporated to form phosphatidylserine (PS), which is subsequently decarboxylated by phosphatidylserine decarboxylase to produce phosphatidylethanolamine (PE). This PE can then undergo N-acylation of its ethanolamine headgroup, catalyzed by phospholipase A1, which transfers an additional acyl group (often saturated) from an acyl-CoA to form 1-Acyl-sn-glycero-3-phosphoethanolamine (N-acyl-PE). At this point, the N-acyl-PE molecule may function as a membrane-associated signaling or structural lipid. However, it can also be routed back into central metabolism. Glycerophosphoryl diester phosphodiesterase hydrolyzes the compound to yield 1-acyl-sn-glycerol 3-phosphate, ethanolamine, and a proton. The liberated ethanolamine is further catabolized by ethanolamine ammonia-lyase, which converts it into acetaldehyde and ammonia. Acetaldehyde is then oxidized by acetaldehyde dehydrogenase in the presence of NAD⁺ and Coenzyme A to form acetyl-CoA, a core metabolic intermediate that feeds directly into the TCA cycle or glycolysis via the acetyl-CoA.